Generated by homology with MetaCyc database (JunGeng/Microbiota-D3): purine nucleobases degradation II (anaerobic)
Organism: Phocaeicola plebeius DSM 17135
7 reactions and 6 genes.

reaction | equation | compartment | EC | gene rule | PMID
serine hydroxymethyltransferase;5,10-methylenetetrahydrofolate:glycine hydroxymethyltransferase | L-serine + H4PteGlun <=> glycine + (-)CH2H4folate + H2O | system | 2.1.2.1 | glyA [WP_007560511.1] | -
NADP-dependent methylene tetrahydrofolate dehydrogenase;NADP+-dependent methylenetetrahydrofolate dehydrogenase;NADP-dependent methylenetetrahydrofolate dehydrogenase;5,10-methylenetetrahydrofolate:NADP+ oxidoreductase | (-)CH2H4folate + NADP+ <=> 5-10-METHENYL-THF-GLU-N + NADPH | system | 1.5.1.5 | folD [WP_007561124.1] | -
methenyl tetrahydrofolate cyclohydrolase;methenyltetrahydrofolate cyclohydrolase;5,10-methenyltetrahydrofolate 5-hydrolase (decyclizing);5,10-methenyl-tetrahydropteroyl-[gamma-Glu] 5-hydrolase (decyclizing) | 5-10-METHENYL-THF-GLU-N + H2O <=> FORMYL-THF-GLU-N + H+ | system | 3.5.4.9 | folD [WP_007561124.1] | -
2-iminopropanoate deaminase | 2-iminopropanoate + H2O => ammonium + pyruvate | system | 3.5.99.10 | BACPLE_RS01845 [WP_007558396.1] | -
pyruvate synthase;pyruvate:ferredoxin oxidoreductase;pyruvate ferredoxin oxidoreductase;pyruvate-ferredoxin oxidoreductase | CoA + 2 Oxidized-ferredoxins + pyruvate <=> acetyl-CoA + CO2 + H+ + 2 Reduced-ferredoxins | system | 1.2.7.1 | nifJ [WP_007561508.1] | -
phosphate acetyltransferase;phosphotransacetylase | acetyl-CoA + phosphate <=> acetyl phosphate + CoA | system | 2.3.1.8 | pta [WP_007558073.1] | -
acetate kinase | acetate + ATP <=> acetyl phosphate + ADP | system | 2.7.2.1 | BACPLE_RS01130 [WP_007558075.1] | -